Path2Models BMID000000142449: Pentose phosphate pathway
Organism: Staphylococcus aureus subsp. aureus HO 5096 0412
22 reactions and 20 genes.
The model assigns no subsystems; reactions are grouped by the KEGG pathway of their KEGG reaction, so a group may be only a fragment of its pathway. Arrows are two-way because the pipeline did not curate directions.

- D-fructofuranose 1,6-bisphosphate(4-) ⇌ D-glyceraldehyde 3-phosphate + glycerone phosphate in the intracellular. D-fructose-1,6-bisphosphate D-glyceraldehyde-3-phosphate-lyase (glycerone-phosphate-forming) (EC 4.1.2.13), encoded by SAEMRSA15_20330 or SAEMRSA15_25100.
- D-glyceraldehyde 3-phosphate + acetaldehyde ⇌ 2-deoxy-D-ribofuranose 5-phosphate(2-) in the intracellular. 2-deoxy-D-ribose-5-phosphate acetaldehyde-lyase (D-glyceraldehyde-3-phosphate-forming) (EC 4.1.2.4), encoded by SAEMRSA15_01040 or SAEMRSA15_20450.
- H(+) + 2-deoxy-D-ribofuranose 5-phosphate(2-) + ADP ⇌ ATP + Deoxyribose in the intracellular. R02750 (EC 2.7.1.15), encoded by SAEMRSA15_02280.
- 2-deoxy-alpha-D-ribose 1-phosphate(2-) ⇌ 2-deoxy-D-ribofuranose 5-phosphate(2-) in the intracellular. 2-deoxy-D-ribose 1-phosphate 1,5-phosphomutase (EC 5.4.2.7), encoded by SAEMRSA15_01050.
- sedoheptulose 7-phosphate(2-) + D-glyceraldehyde 3-phosphate ⇌ D-xylulose 5-phosphate(2-) + D-ribose 5-phosphate in the intracellular. Sedoheptulose-7-phosphate:D-glyceraldehyde-3-phosphate glycolaldehyde transferase (EC 2.2.1.1), encoded by SAEMRSA15_11890.
- H(+) + AMP + 5-phosphoribosyl diphosphate ⇌ ATP + D-ribose 5-phosphate in the intracellular. ATP:D-ribose-5-phosphate diphosphotransferase (EC 2.7.6.1), encoded by SAEMRSA15_04260.
- alpha-D-ribose 1-phosphate(2-) ⇌ D-ribose 5-phosphate in the intracellular. D-Ribose 1,5-phosphomutase (EC 5.4.2.2, 5.4.2.7), encoded by SAEMRSA15_01050 or SAEMRSA15_23900.
- H(+) + ADP + D-ribose 5-phosphate ⇌ ATP + beta-D-ribose in the intracellular. ATP:D-ribose 5-phosphotransferase (EC 2.7.1.15), encoded by SAEMRSA15_02280.
- D-ribulose 5-phosphate(2-) ⇌ D-ribose 5-phosphate in the intracellular. D-ribose-5-phosphate aldose-ketose-isomerase (EC 5.3.1.20, 5.3.1.6), encoded by SAEMRSA15_22330.
- D-xylulose 5-phosphate(2-) ⇌ D-ribulose 5-phosphate(2-) in the intracellular. D-Ribulose-5-phosphate 3-epimerase (EC 5.1.3.1), encoded by SAEMRSA15_10550.
- CO(2) + D-ribulose 5-phosphate(2-) + NADPH ⇌ 6-phosphonatooxy-D-gluconate + NADP(+) in the intracellular. 6-phospho-D-gluconate:NADP+ 2-oxidoreductase (decarboxylating) (EC 1.1.1.-, 1.1.1.44), encoded by SAEMRSA15_14320.
- H(+) + 6-phosphonatooxy-D-gluconate + ADP ⇌ ATP + D-gluconate in the intracellular. ATP:D-Gluconate 6-phosphotransferase (EC 2.7.1.12), encoded by SAEMRSA15_24020.
- H(+) + 6-O-phosphono-D-glucono-1,5-lactone + NADPH ⇌ NADP(+) + beta-D-glucose 6-phosphate(2-) in the intracellular. D-glucose-6-phosphate:NADP+ 1-oxidoreductase (EC 1.1.1.49), encoded by SAEMRSA15_14270.
- alpha-D-glucose 6-phosphate(2-) ⇌ beta-D-glucose 6-phosphate(2-) in the intracellular. alpha-D-Glucose 6-phosphate ketol-isomerase (EC 5.1.3.15, 5.3.1.9), encoded by SAEMRSA15_07920.
- D-ribulose 5-phosphate(2-) + formaldehyde ⇌ D-arabino-hex-3-ulose 6-phosphate(2-) in the intracellular. D-arabino-hex-3-ulose-6-phosphate formaldehyde-lyase (D-ribulose-5-phosphate-forming) (EC 4.1.2.-, 4.1.2.43), encoded by SAEMRSA15_04970.
- beta-D-fructofuranose 6-phosphate(2-) ⇌ D-arabino-hex-3-ulose 6-phosphate(2-) in the intracellular. D-arabino-hex-3-ulose-6-phosphate isomerase (EC 5.3.1.27), encoded by SAEMRSA15_04980.
- D-xylulose 5-phosphate(2-) + D-erythrose 4-phosphate(2-) ⇌ D-glyceraldehyde 3-phosphate + beta-D-fructofuranose 6-phosphate(2-) in the intracellular. D-Fructose 6-phosphate:D-glyceraldehyde-3-phosphate glycolaldehyde transferase (EC 2.2.1.1), encoded by SAEMRSA15_11890.
- D-erythrose 4-phosphate(2-) + beta-D-fructofuranose 6-phosphate(2-) ⇌ sedoheptulose 7-phosphate(2-) + D-glyceraldehyde 3-phosphate in the intracellular. sedoheptulose-7-phosphate:D-glyceraldehyde-3-phosphate glyceronetransferase (EC 2.2.1.2), encoded by SAEMRSA15_16910.
- H(+) + D-fructofuranose 1,6-bisphosphate(4-) + ADP ⇌ ATP + beta-D-fructofuranose 6-phosphate(2-) in the intracellular. ATP:D-fructose-6-phosphate 1-phosphotransferase (EC 2.7.1.11), encoded by SAEMRSA15_16080 or SAEMRSA15_24140.
- H2O + D-fructofuranose 1,6-bisphosphate(4-) ⇌ beta-D-fructofuranose 6-phosphate(2-) + phosphate in the intracellular. D-Fructose-1,6-bisphosphate 1-phosphohydrolase (EC 3.1.3.11), encoded by SAEMRSA15_24140 or SAEMRSA15_16080.
- beta-D-fructofuranose 6-phosphate(2-) ⇌ alpha-D-glucose 6-phosphate(2-) in the intracellular. alpha-D-Glucose 6-phosphate ketol-isomerase (EC 5.3.1.9), encoded by SAEMRSA15_07920.
- H(+) + AMP + D-fructofuranose 1,6-bisphosphate(4-) ⇌ ADP + beta-D-fructofuranose 6-phosphate(2-) in the intracellular. ADP:D-fructose-6-phosphate 1-phosphotransferase (EC 2.7.1.146), encoded by SAEMRSA15_16080 or SAEMRSA15_24140.